AGORA2 Campylobacter coli 1098: Thiamine metabolism
Organism: Campylobacter coli 1098
10 reactions and 14 genes.

1. 4-amino-5-hydroxymethyl-2-methylpyrimidine synthetase (AHMMPS)
   5-amino-1-(5-phospho-D-ribosyl)imidazole + H2O -> 4-Amino-5-hydroxymethyl-2-methylpyrimidine + glycolaldehyde + 0.5 O2 + phosphate  (cytosol)
   Genes: CCO23_RS06715

2. hydroxymethylpyrimidine kinase (ATP) (HMPK1), EC 2.7.1.49
   4-Amino-5-hydroxymethyl-2-methylpyrimidine + ATP -> 4-Amino-2-methyl-5-phosphomethylpyrimidine + ADP + H+  (cytosol)
   Genes: CCO23_RS08815

3. phosphomethylpyrimidine kinase (PMPK), EC 2.7.4.7
   4-Amino-2-methyl-5-phosphomethylpyrimidine + ATP -> 2-Methyl-4-amino-5-hydroxymethylpyrimidine diphosphate + ADP  (cytosol)
   Genes: 887291.3.28_18.peg

4. thiamine-phosphate diphosphorylase (TMPPP), EC 2.5.1.3
   2-Methyl-4-amino-5-hydroxymethylpyrimidine diphosphate + 4-Methyl-5-(2-phosphoethyl)-thiazole + H+ -> Diphosphate + Thiamin monophosphate  (cytosol)
   Genes: CCO23_RS08810

5. thiamine-phosphate kinase (TMPK), EC 2.7.4.16
   ATP + Thiamin monophosphate -> ADP + Thiamine diphosphate  (cytosol)
   Genes: CCO23_RS02180 or WP_002779256.1

6. Thiamine-phosphate diphosphorylase (TMPPP_1)
   2-Methyl-4-amino-5-hydroxymethylpyrimidine diphosphate + 4-Methyl-5-[2-(phosphonooxy)ethyl]-1,3-thiazole-2-carboxylate + 2 H+ <-> CO2 + Diphosphate + Thiamin monophosphate  (cytosol)
   Genes: 887291.3.29_5.peg or 887291.3.75_5.peg

7. 4-amino-2-methyl-5-phosphomethylpyrimidine synthetase (AMPMS2)
   5-amino-1-(5-phospho-D-ribosyl)imidazole + H2O + NAD+ -> 4-Amino-2-methyl-5-phosphomethylpyrimidine + 2 Formate + 3 H+ + NADH  (cytosol)

8. 4-amino-2-methyl-5-phosphomethylpyrimidine synthetase (AMPMS3)
   5-amino-1-(5-phospho-D-ribosyl)imidazole + S-Adenosyl-L-methionine -> 4-Amino-2-methyl-5-phosphomethylpyrimidine + carbon monoxide + 5-Deoxyadenosine + Formate + 2 H+ + L-methionine  (cytosol)
   Genes: 887291.3.467_16.peg

9. Thiazole synthase (DXYTST)
   1-deoxy-D-xylulose 5-phosphate + Iminoglycine + Thiocarboxy-[ThiS protein] <-> 2-[(2R,5Z)-2-Carboxy-4-methylthiazol-5(2H)-ylidene]ethyl phosphate + 2 H2O + H+ + [ThiS protein]  (cytosol)
   Genes: 887291.3.73.peg

10. thiazole phosphate synthesis (THZPSN)
   ATP + L-cysteine + 1-deoxy-D-xylulose 5-phosphate + L-tyrosine -> 4-Hydroxy-benzyl alcohol + 4-Methyl-5-(2-phosphoethyl)-thiazole + L-alanine + AMP + CO2 + H2O + H+ + Diphosphate  (cytosol)
   Genes: CCO23_RS08605 and CCO23_RS08610 and unknown genes and CCO23_RS08615 and CCO23_RS03670